One subsystem of AGORA2 Streptococcus pneumoniae GA52612, a genome-scale metabolic model of Streptococcus pneumoniae GA52612, version 2.01: 11 reactions and 1 gene.

1. adenosylcobyric acid synthase (glutamine-hydrolysing), EC 6.3.5.10
   Adenosyl cobyrinate diamide + 4 ATP + 4 L-glutamine + 4 H2O => adenosyl-cobyric acid + 4 ADP + 4 L-glutamate + 4 H+ + 4 phosphate  (cytosol)
   Genes: 760858.3.1338.peg
   MetaNetX MNXR81554

2. Cobinamide adenyltransferase, EC 2.5.1.17
   ATP + Cobinamide + H+ <=> Adenosyl cobinamide + triphosphate(5-)  (cytosol)
   MetaNetX MNXR81868

3. Adenosyl cobinamide kinase (GTP), EC 2.7.1.156
   Adenosyl cobinamide + GTP => Adenosyl cobinamide phosphate + GDP + H+  (cytosol)
   MetaNetX MNXR85460

4. Adenosyl cobinamide phosphate guanyltransferase, EC 2.7.1.156
   Adenosyl cobinamide phosphate + GTP + H+ => Adenosine-GDP-cobinamide + Diphosphate  (cytosol)
   MetaNetX MNXR356

5. Adenosylcobalamin 5-phosphate synthase, EC 3.1.3.73
   Adenosine-GDP-cobinamide + N1-(alpha-D-ribosyl)-5,6-dimethylbenzimidazole => Adenosylcobalamin + GMP + H+  (cytosol)
   MetaNetX MNXR81563

6. Oxygen Independent coproporphyrinogen-III oxidase, EC 1.3.99.22
   2 S-Adenosyl-L-methionine + Coproporphyrinogen III => 2 CO2 + 2 5-Deoxyadenosine + 2 L-methionine + Protoporphyrinogen IX  (cytosol)
   MetaNetX MNXR1273

7. protoporphyrinogen oxidase (anaerobic), EC 1.3.3.4
   3 Fumarate + Protoporphyrinogen IX => Protoporphyrin + 3 Succinate  (cytosol)
   MetaNetX MNXR69778

8. alpha-ribazole 5-phosphate phosphatase, EC 3.1.3.-
   N1-(5-Phospho-alpha-D-ribosyl)-5,6-dimethylbenzimidazole + H2O => phosphate + N1-(alpha-D-ribosyl)-5,6-dimethylbenzimidazole  (cytosol)
   MetaNetX MNXR4671

9. uroporphyrinogen methyltransferase, EC 2.1.1.107
   2 S-Adenosyl-L-methionine + Uroporphyrinogen III => 2 S-Adenosyl-L-homocysteine + dihydrosirohydrochlorin + H+  (cytosol)
   MetaNetX MNXR5286

10. sirohydrochlorin dehydrogenase (NAD), EC 1.3.1.76, 2.1.1.107
   dihydrosirohydrochlorin + NAD+ => H+ + NADH + sirohydrochlorin  (cytosol)
   MetaNetX MNXR69898

11. sirohydrochlorin ferrochelatase, EC 2.1.1.107, 1.3.1.76, 4.99.1.4
   Fe2+ + sirohydrochlorin => 3 H+ + Siroheme  (cytosol)
   MetaNetX MNXR69900

Subsystem: Vitamin B12 metabolism